Glycine and Serine Metabolism in an organism or community that the file does not name
Subsystem of E. coli iJR904 (bioasp/meneco-pp), a genome-scale metabolic model of an organism or community that the file does not name. It holds 7 reactions.
The model file names no subsystems; reactions are grouped by the subsystem or pathway that their identifiers have in BiGG, VMH, KEGG or MetaCyc, so a group may be only a fragment of its pathway.

- ATP C10H12N5O13P3 + (R)-Glycerate -> ADP C10H12N5O10P2 + H+ + D-Glycerate 2-phosphate in the cytosol. Glycerate kinase (EC 2.7.1.165, 2.7.1.31), no gene assigned.
- N-Methyltryptophan + H2O + O2 -> trp-L + Hydrogen peroxide + Formaldehyde in the cytosol. N-methyltryptophan oxidase (EC 1.5.3.2), no gene assigned.
- 3-Phospho-D-glycerate + Nicotinamide adenine dinucleotide -> H+ + 3-Phosphohydroxypyruvate + Nicotinamide adenine dinucleotide - reduced in the cytosol. Phosphoglycerate dehydrogenase (EC 1.1.1.95), no gene assigned.
- H2O + pser-L -> Phosphate + ser-L in the periplasm. Phospho-L-serine phosphatase (periplasmic) (EC 3.1.3.3), no gene assigned.
- H2O + O2 + Sarcosine C3H7NO2 -> Hydrogen peroxide + Formaldehyde + Glycine in the cytosol. Sarcosine oxidase (EC 1.5.3.1), no gene assigned.
- ser-D -> Pyruvate + Ammonium in the cytosol. D-serine deaminase (EC 4.3.1.18), no gene assigned.
- Nicotinamide adenine dinucleotide + thr-L -> L-2-Amino-3-oxobutanoate + H+ + Nicotinamide adenine dinucleotide - reduced in the cytosol. L-threonine dehydrogenase (EC 1.1.1.103), no gene assigned.